49688 (SBRG/Pseudomonas_putida_GEMs): Alternate Carbon, Ascorbate and Aldarate Metabolism
Organism: an organism or community that the file does not name
5 reactions and 5 genes.
The model file names no subsystems; reactions are grouped by the subsystem or pathway that their identifiers have in BiGG, VMH, KEGG or MetaCyc, so a group may be only a fragment of its pathway.

- 5-Dehydro-4-deoxy-D-glucarate + H+ -> 2 5 Dioxopentanoate + CO2 + H2O in the cytosol. 5 dehydro 4 deoxyglucarate dehydratase decarboxylating (EC 4.2.1.41), encoded by PP_3599.
- 2 5 Dioxopentanoate + H2O + NADP+ <-> 2-Oxoglutarate + 2 H+ + NADPH in the cytosol. ketoglutarate semialdehyde dehydrogenase (EC 1.2.1.26), encoded by PP_3602 or PP_1256.
- 2,5-diketo-D-gluconate + H+ + NADPH -> 2-Dehydro-D-gluconate + NADP+ in the cytosol. 2 5 diketo D gluconate reductase, encoded by PP_2368.
- D-Galacturonate + H2O + NAD+ <-> D-Galactarate + 2 H+ + NADH in the cytosol. galacturonate dehydrogenase (EC 1.1.1.203), encoded by PP_1171.
- D-Glucuronate + H2O + NAD+ <-> D-Glucarate + 2 H+ + NADH in the cytosol. glucoronate dehydrogenase (EC 1.1.1.203), encoded by PP_1171.